Glycolysis / Gluconeogenesis in Lacticaseibacillus paracasei
Subsystem of Lactobacillus paracasei strain TK1501 (Tjmoutinho/Lactobacillus), a genome-scale metabolic model of Lacticaseibacillus paracasei. It holds 23 reactions and 36 genes.
The model file names no subsystems; reactions are grouped by the subsystem or pathway that their identifiers have in BiGG, VMH, KEGG or MetaCyc, so a group may be only a fragment of its pathway.

- ATP + Oxaloacetate -> ADP + CO2 + Phosphoenolpyruvate in the cytosol. ATP:oxaloacetate carboxy-lyase (transphosphorylating;phosphoenolpyruvate-forming) (EC 4.1.1.49), encoded by 1597_._127_._peg_._1833.
- Oxaloacetate + ITP <-> CO2 + Phosphoenolpyruvate + IDP in the cytosol. ITP:oxaloacetate carboxy-lyase (adding ITP; phosphoenolpyruvate-forming) (EC 4.1.1.32), encoded by 1597_._127_._peg_._1636.
- ATP + Pyruvate <-> ADP + Phosphoenolpyruvate + H+ in the cytosol. ATP:pyruvate 2-O-phosphotransferase (EC 2.7.1.40), encoded by 1597_._127_._peg_._1364.
- 2-Phospho-D-glycerate <-> H2O + Phosphoenolpyruvate in the cytosol. 2-phospho-D-glycerate hydro-lyase (phosphoenolpyruvate-forming) (EC 4.2.1.11), encoded by 1597_._127_._peg_._2392 or 1597_._127_._peg_._898.
- H2O + Salicin-6P -> beta-D-Glucose 6-phosphate + Saligenin in the cytosol. Salicin 6-phosphate glucohydrolase (EC 3.2.1.86), encoded by (1597_._127_._peg_._1033 or 1597_._127_._peg_._1788 or 1597_._127_._peg_._2132 or 1597_._127_._peg_._520 or 1597_._127_._peg_._97) or (1597_._127_._peg_._1033 or 1597_._127_._peg_._1788 or 1597_._127_._peg_._2132 or 1597_._127_._peg_._520 or 1597_._127_._peg_._97).
- beta-D-Glucose 6-phosphate <-> D-fructose-6-phosphate in the cytosol. beta-D-Glucose 6-phosphate ketol-isomerase (EC 5.3.1.9), encoded by 1597_._127_._peg_._1056 or 1597_._127_._peg_._1124.
- ATP + beta-D-Glucose <-> ADP + H+ + beta-D-Glucose 6-phosphate in the cytosol. ATP:beta-D-glucose 6-phosphotransferase (EC 2.7.1.1, 2.7.1.2), encoded by 1597_._127_._peg_._1668.
- D-glucose-6-phosphate <-> beta-D-Glucose 6-phosphate in the cytosol. alpha-D-Glucose 6-phosphate ketol-isomerase (EC 5.1.3.15, 5.3.1.9), encoded by 1597_._127_._peg_._1056 or 1597_._127_._peg_._1124.
- NAD + Phosphate + Glyceraldehyde3-phosphate <-> NADH + H+ + 1,3-Bisphospho-D-glycerate in the cytosol. D-Glyceraldehyde-3-phosphate:NAD+ oxidoreductase(phosphorylating) (EC 1.2.1.12, 1.2.1.59), encoded by 1597_._127_._peg_._1401 or 1597_._127_._peg_._895.
- ATP + 3-Phosphoglycerate <-> ADP + 1,3-Bisphospho-D-glycerate in the cytosol. ATP:3-phospho-D-glycerate 1-phosphotransferase (EC 2.7.2.3), encoded by 1597_._127_._peg_._896.
- H+ + 1,3-Bisphospho-D-glycerate <-> DPG in the cytosol. 3-phospho-D-glycerate 1,2-phosphomutase (EC 5.4.2.1, 5.4.2.4), encoded by 1597_._127_._peg_._878.
- Oxaloacetate + GTP -> CO2 + GDP + Phosphoenolpyruvate in the cytosol. GTP:oxaloacetate carboxy-lyase (adding GTP;phosphoenolpyruvate-forming) (EC 4.1.1.32), encoded by 1597_._127_._peg_._1636.
- NAD + L-Lactate <-> NADH + Pyruvate + H+ in the cytosol. (S)-Lactate:NAD+ oxidoreductase (EC 1.1.1.27), encoded by (1597_._127_._peg_._1313 or 1597_._127_._peg_._2526 or 1597_._127_._peg_._2587 or 1597_._127_._peg_._583) or (1597_._127_._peg_._1313 or 1597_._127_._peg_._2526 or 1597_._127_._peg_._2587 or 1597_._127_._peg_._583).
- Pyruvate + TPP + H+ -> CO2 + 2-Hydroxyethyl-ThPP in the cytosol. pyruvate:thiamin diphosphate acetaldehydetransferase (decarboxylating) (EC 1.2.4.1, 2.2.1.6, 4.1.1.1), encoded by 1597_._127_._peg_._1850 or (1597_._127_._peg_._1309 and 1597_._127_._peg_._1310).
- Lipoamide + 2-Hydroxyethyl-ThPP <-> TPP + S-Acetyldihydrolipoamide in the cytosol. 2-(alpha-Hydroxyethyl)thiamine diphosphate:lipoamide (EC 1.2.4.1), encoded by 1597_._127_._peg_._1309 and 1597_._127_._peg_._1310.
- Acetyl-CoA + Dihydrolipoamide <-> CoA + S-Acetyldihydrolipoamide in the cytosol. acetyl-CoA:enzyme N6-(dihydrolipoyl)lysine S-acetyltransferase (EC 2.3.1.12), encoded by 1597_._127_._peg_._1311.
- Glyceraldehyde3-phosphate <-> Glycerone-phosphate in the cytosol. D-glyceraldehyde-3-phosphate aldose-ketose-isomerase (EC 5.3.1.1), encoded by 1597_._127_._peg_._2710 or 1597_._127_._peg_._897.
- 2 H+ + 2 Glucose-1-phosphate <-> D-Glucose + alpha-D-glucose-1,6-biphosphate in the cytosol. D-Glucose-1-phosphate:D-glucose-1-phosphate 6-phosphotransferase (EC 2.7.1.41), encoded by 1597_._127_._peg_._2680 or 1597_._127_._peg_._2681.
- D-Glucose <-> beta-D-Glucose in the cytosol. D-glucose 1-epimerase (EC 5.1.3.3), encoded by 1597_._127_._peg_._1803 or 1597_._127_._peg_._627.
- H2O + Arbutin-6P -> Quinol + beta-D-Glucose 6-phosphate in the cytosol. Arbutin 6-phosphate glucohydrolase (EC 3.2.1.86), encoded by (1597_._127_._peg_._1033 or 1597_._127_._peg_._1788 or 1597_._127_._peg_._2132 or 1597_._127_._peg_._520 or 1597_._127_._peg_._97) or (1597_._127_._peg_._1033 or 1597_._127_._peg_._1788 or 1597_._127_._peg_._2132 or 1597_._127_._peg_._520 or 1597_._127_._peg_._97).
- 2-Phospho-D-glycerate <-> 3-Phosphoglycerate in the cytosol. 2-Phospho-D-glycerate 2,3-phosphomutase (EC 5.4.2.1, 5.4.2.11, 5.4.2.12), encoded by 1597_._127_._peg_._2079 or 1597_._127_._peg_._2297.
- NAD + Ethanol <-> NADH + H+ + Acetaldehyde in the cytosol. Ethanol:NAD+ oxidoreductase (EC 1.1.1.1, 1.1.1.71), encoded by (1597_._127_._peg_._2171 or 1597_._127_._peg_._737) or (1597_._127_._peg_._2171 or 1597_._127_._peg_._737).
- Glucose-1-phosphate <-> D-glucose-6-phosphate in the cytosol. alpha-D-Glucose 1-phosphate 1,6-phosphomutase (EC 5.4.2.2, 5.4.2.5), encoded by 1597_._127_._peg_._910.

Genes: 1597_._127_._peg_._1833, 1597_._127_._peg_._1309, 1597_._127_._peg_._1310, 1597_._127_._peg_._1636, 1597_._127_._peg_._1364, 1597_._127_._peg_._1033, 1597_._127_._peg_._1788, 1597_._127_._peg_._2132, 1597_._127_._peg_._520, 1597_._127_._peg_._97, 1597_._127_._peg_._1401, 1597_._127_._peg_._895, 1597_._127_._peg_._1056, 1597_._127_._peg_._1124, 1597_._127_._peg_._1313, 1597_._127_._peg_._2526, 1597_._127_._peg_._2587, 1597_._127_._peg_._583, 1597_._127_._peg_._2710, 1597_._127_._peg_._897, 1597_._127_._peg_._1311, 1597_._127_._peg_._1668, 1597_._127_._peg_._2680, 1597_._127_._peg_._2681, 1597_._127_._peg_._896, 1597_._127_._peg_._2079, 1597_._127_._peg_._2297, 1597_._127_._peg_._2171, 1597_._127_._peg_._737, 1597_._127_._peg_._1850, 1597_._127_._peg_._2392, 1597_._127_._peg_._898, 1597_._127_._peg_._878, 1597_._127_._peg_._910, 1597_._127_._peg_._1803, 1597_._127_._peg_._627